One subsystem of S1SBMLmodel (Benjamin-Reyes-S/MitoCore-curation-workflow), a genome-scale metabolic model of Homo sapiens: 5 reactions and 8 genes.

1. ACCOALm ATP + Propanoate + CoA --> AMP + Diphosphate + Propanoyl-CoA, EC 6.2.1.1, 6.2.1.17
   ATP + CoA + Propanoate => AMP + Diphosphate + Propanoyl-CoA  (mitochondrion)
   Genes: ACSS3 or ACSS2 or ACSS1

2. PPCOACm ATP + Propanoyl-CoA + HCO3- --> ADP + Orthophosphate + (S)-Methylmalonyl-CoA, EC 6.4.1.3, 6.4.1.2
   ATP + HCO3- + Propanoyl-CoA => H + ADP + Orthophosphate + (S)-Methylmalonyl-CoA  (mitochondrion)
   Genes: PCCB and PCCA

3. MMEm (R)-Methylmalonyl-CoA --> (S)-Methylmalonyl-CoA, EC 5.1.99.1
   (R)-Methylmalonyl-CoA <=> (S)-Methylmalonyl-CoA  (mitochondrion)
   Genes: MCEE

4. MMSAD1m (S)-Methylmalonatesemialdehyde + CoA + NAD+ --> Propanoyl-CoA + CO2 + NADH + H+, EC 1.2.1.27
   NAD + CoA + 2-Methyl-3-oxopropanoate => NADH + CO2 + Propanoyl-CoA  (mitochondrion)
   Genes: ALDH6A1

5. MMMm (R)-Methylmalonyl-CoA --> Succinyl-CoA, EC 5.4.99.2
   (R)-Methylmalonyl-CoA <=> Succinyl-CoA  (mitochondrion)
   Genes: MMUT

Genes: ACSS3, ACSS2, ACSS1, ALDH6A1, PCCB, PCCA, MCEE, MMUT

Subsystem: Propanoate metabolism